One subsystem of Staphylococcus_aureus_subsp._aureus_N315_SEED_model (yw595/SEED), a genome-scale metabolic model of Staphylococcus aureus subsp. aureus N315: 3 reactions and 2 genes.

1. ATP:D-glucose 6-phosphotransferase, EC 2.7.1.1
   ATP + beta-D-Glucose <-> ADP + beta-D-Glucose 6-phosphate  (cytosol)
   Genes: peg.1422

2. UTP:alpha-D-glucose-1-phosphate uridylyltransferase, EC 2.7.7.9
   UTP + Glucose-1-phosphate <-> PPi + UDP-glucose  (cytosol)
   Genes: peg.2373

3. ATP:D-glucose 6-phosphotransferase, EC 2.7.1.2
   ATP + D-Glucose <-> ADP + D-glucose-6-phosphate  (cytosol)
   Genes: peg.1422

Subsystem: Sucrose Metabolism